One subsystem of Path2Models BMID000000141084, a genome-scale metabolic model of Stackebrandtia nassauensis (strain DSM 44728 / NRRL B-16338 / NBRC 102104 / LLR-40K-21): 20 reactions and 35 genes.
The model assigns no subsystems; reactions are grouped by the KEGG pathway of their KEGG reaction, so a group may be only a fragment of its pathway. Arrows are two-way because the pipeline did not curate directions.

- H(+) + 2 pyruvate <=> CO(2) + 2-acetyllactate in the intracellular. pyruvate:pyruvate acetaldehydetransferase (decarboxylating) (EC 2.2.1.6, 4.1.3.18), encoded by Snas_4355 or Snas_4356 or MetaCyc_GHHC_4383_MONOMER.
- H(+) + 2-acetyllactate + NADPH <=> NADP(+) + 2,3-dihydroxy-3-methylbutanoate in the intracellular. 2,3-Dihydroxy-3-methylbutanoate:NADP+ oxidoreductase (isomerizing) (EC 1.1.1.86), encoded by Snas_4354 or MetaCyc_GHHC_4382_MONOMER.
- 2,3-dihydroxy-3-methylbutanoate <=> H2O + 3-methyl-2-oxobutanoate in the intracellular. 2,3-Dihydroxy-3-methylbutanoate hydro-lyase (EC 4.2.1.9), encoded by Snas_4359 or MetaCyc_GHHC_4387_MONOMER.
- 3-methyl-2-oxobutanoate + L-glutamate <=> L-valine zwitterion + 2-oxoglutarate in the intracellular. L-Valine:2-oxoglutarate aminotransferase (EC 2.6.1.42, 2.6.1.6), encoded by Snas_4288 or Snas_5981 or MetaCyc_GHHC_4316_MONOMER.
- (6R)-5,10-methylenetetrahydrofolate + H2O + 3-methyl-2-oxobutanoate <=> (6S)-5,6,7,8-tetrahydrofolate + 2-dehydropantoate in the intracellular. 5,10-Methylenetetrahydrofolate:3-methyl-2-oxobutanoate hydroxymethyltransferase (EC 2.1.2.11), encoded by Snas_4826 or MetaCyc_GHHC_4860_MONOMER.
- H(+) + NADPH + 2-dehydropantoate <=> NADP(+) + (R)-pantoate in the intracellular. (R)-Pantoate:NADP+ 2-oxidoreductase (EC 1.1.1.169), encoded by Snas_3493 or Snas_4116 or MetaCyc_GHHC_3519_MONOMER or MetaCyc_GHHC_4144_MONOMER.
- H(+) + diphosphate(3-) + AMP + (R)-pantothenate <=> beta-alanine zwitterion + ATP + (R)-pantoate in the intracellular. (R)-Pantoate:beta-alanine ligase (AMP-forming) (EC 6.3.2.1), encoded by Snas_0090 or MetaCyc_GHHC_94_MONOMER.
- H(+) + L-aspartate(1-) <=> CO(2) + beta-alanine zwitterion in the intracellular. L-aspartate 1-carboxy-lyase (beta-alanine-forming) (EC 4.1.1.11, 4.1.1.15), encoded by Snas_0089 or Snas_0195 or MetaCyc_GHHC_93_MONOMER or MetaCyc_GHHC_200_MONOMER.
- H2O + (R)-pantothenate <=> beta-alanine zwitterion + (R)-pantoate in the intracellular. Pantothenate amidohydrolase (EC 3.5.1.22), encoded by Snas_0090.
- H(+) + N-[(R)-4-phosphonatopantothenoyl]-L-cysteinate <=> CO(2) + D-pantetheine 4'-phosphate in the intracellular. N-[(R)-4'-Phosphopantothenoyl]-L-cysteine carboxy-lyase (EC 4.1.1.36), encoded by Snas_3159 or MetaCyc_GHHC_4711_MONOMER.
- H(+) + D-pantetheine 4'-phosphate + ADP <=> pantetheine + ATP in the intracellular. ATP:pantothenate 4'-phosphotransferase (EC 2.7.1.33, 2.7.1.34), encoded by Snas_0081.
- H(+) + ATP + D-pantetheine 4'-phosphate <=> diphosphate(3-) + 3'-dephospho-CoA(2-) in the intracellular. ATP:pantetheine-4'-phosphate adenylyltransferase (EC 2.7.7.3), encoded by Snas_2118 or MetaCyc_GHHC_2138_MONOMER.
- H(+) + CoA + ADP <=> ATP + 3'-dephospho-CoA(2-) in the intracellular. ATP:dephospho-CoA 3'-phosphotransferase (EC 2.7.1.24), encoded by Snas_3764 or MetaCyc_GHHC_3790_MONOMER.
- H2O + 3'-dephospho-CoA(2-) <=> 2 H(+) + AMP + D-pantetheine 4'-phosphate in the intracellular. Dephospho-CoA nucleotidohydrolase (EC 3.6.1.9), encoded by Snas_2118.
- H2O + holo-[acyl-carrier protein] <=> apo-[acyl-carrier protein] + D-pantetheine 4'-phosphate in the intracellular. [Acyl-carrier-protein] 4'-pantetheine-phosphohydrolase (EC 3.1.4.14), no gene assigned.
- CoA + apo-[acyl-carrier protein] <=> adenosine 3',5'-bisphosphate + holo-[acyl-carrier protein] in the intracellular. CoA:apo-[acyl-carrier-protein] pantetheinephosphotransferase (EC 2.7.8.-, 2.7.8.7), encoded by Snas_1014 or Snas_1481 or MetaCyc_GHHC_1026_MONOMER or MetaCyc_GHHC_1496_MONOMER.
- H(+) + diphosphate(3-) + AMP + N-[(R)-4-phosphonatopantothenoyl]-L-cysteinate <=> ATP + (R)-4'-phosphopantothenate + L-cysteine zwitterion in the intracellular. (R)-4'-Phosphopantothenate:L-cysteine ligase (EC 6.3.2.5), encoded by Snas_3159.
- (R)-4'-phosphopantothenate + L-cysteine zwitterion + CTP(3-) <=> H(+) + diphosphate(3-) + CMP + N-[(R)-4-phosphonatopantothenoyl]-L-cysteinate in the intracellular. (R)-4'-Phosphopantothenate:L-cysteine ligase (EC 6.3.2.5), encoded by Snas_3159 or MetaCyc_GHHC_3185_MONOMER.
- H(+) + N-[(R)-4-phosphonatopantothenoyl]-L-cysteinate + ADP <=> ATP + N-[(R)-pantothenoyl]-L-cysteinate in the intracellular. ATP:pantothenate 4'-phosphotransferase (EC 2.7.1.33), encoded by Snas_0081.
- H(+) + (R)-4'-phosphopantothenate + ADP <=> ATP + (R)-pantothenate in the intracellular. ATP:pantothenate 4'-phosphotransferase (EC 2.7.1.33), encoded by Snas_0081 or MetaCyc_GHHC_85_MONOMER.

Genes: Snas_4288, Snas_5981, MetaCyc_GHHC_4316_MONOMER, Snas_4359, MetaCyc_GHHC_4387_MONOMER, Snas_4355, Snas_4356, MetaCyc_GHHC_4383_MONOMER, Snas_0090, MetaCyc_GHHC_94_MONOMER, Snas_0089, Snas_0195, MetaCyc_GHHC_93_MONOMER, MetaCyc_GHHC_200_MONOMER, Snas_3764, MetaCyc_GHHC_3790_MONOMER, Snas_1014, Snas_1481, MetaCyc_GHHC_1026_MONOMER, MetaCyc_GHHC_1496_MONOMER, Snas_0081, Snas_3159, MetaCyc_GHHC_4711_MONOMER, MetaCyc_GHHC_3185_MONOMER, MetaCyc_GHHC_85_MONOMER, Snas_3493, Snas_4116, MetaCyc_GHHC_3519_MONOMER, MetaCyc_GHHC_4144_MONOMER, Snas_4826, MetaCyc_GHHC_4860_MONOMER, Snas_4354, MetaCyc_GHHC_4382_MONOMER, Snas_2118, MetaCyc_GHHC_2138_MONOMER

Subsystem: Pantothenate and CoA biosynthesis